Cardiolipin Biosynthesis CL(14:0/22:6(4Z,7Z,10Z,13Z,16Z,19Z)/18:1(9Z)/18:2(9Z,12Z)) (SMP0661911)

Organism: Rattus norvegicus
Category: Metabolite Pathway / Metabolic
Propagated by homology from SMP02213

Summary
Cardiolipin (CL) is an important component of the inner mitochondrial membrane where it constitutes about 20% of the total lipid composition. It is essential for the optimal function of numerous enzymes that are involved in mitochondrial energy metabolism (Wikipedia). Cardiolipin biosynthesis occurs mainly in the mitochondria, but there also exists an alternative synthesis route for CDP-diacylglycerol that takes place in the endoplasmic reticulum. This second route may supplement this pathway. All membrane-localized enzymes are coloured dark green in the image. First, dihydroxyacetone phosphate (or glycerone phosphate) from glycolysis is used by the cytosolic enzyme glycerol-3-phosphate dehydrogenase [NAD(+)] to synthesize sn-glycerol 3-phosphate. Second, the mitochondrial outer membrane enzyme glycerol-3-phosphate acyltransferase esterifies an acyl-group to the sn-1 position of sn-glycerol 3-phosphate to form 1-acyl-sn-glycerol 3-phosphate (lysophosphatidic acid or LPA). Third, the enzyme 1-acyl-sn-glycerol-3-phosphate acyltransferase converts LPA into phosphatidic acid (PA or 1,2-diacyl-sn-glycerol 3-phosphate) by esterifying an acyl-group to the sn-2 position of the glycerol backbone. PA is then transferred to the inner mitochondrial membrane to continue cardiolipin synthesis. Fourth, magnesium-dependent phosphatidate cytidylyltransferase catalyzes the conversion of PA into CDP-diacylglycerol. Fifth, CDP-diacylglycerol--glycerol-3-phosphate 3-phosphatidyltransferase synthesizes phosphatidylglycerophosphate (PGP). Sixth, phosphatidylglycerophosphatase and protein-tyrosine phosphatase dephosphorylates PGP to form phosphatidylglycerol (PG). Last, cardiolipin synthase catalyzes the synthesis of cardiolipin by transferring a phosphatidyl group from a second CDP-diacylglycerol to PG. It requires a divalent metal cation cofactor.

References
PMID 15057822, PMID 22673903, PMID 15489334, PMID 15632090